Mycobacterium tuberculosis H37Rv SEED model (ModelSEED/ProjectNotebooks): pyrimidine conversions
Organism: Mycobacterium tuberculosis H37Rv
20 reactions and 12 genes.

reaction | equation | compartment | EC | gene rule | PMID
rxn00364: ATP:CMP phosphotransferase | ATP + CMP ⇌ ADP + CDP | cytosol | 2.7.4.14 | peg.1714 | -
rxn00409: ATP:nucleoside-diphosphate phosphatransferase | ATP + CDP ⇌ ADP + CTP | cytosol | 2.7.4.6 | peg.2447 | -
rxn00410: UTP:ammonia ligase(ADP-forming) | ATP + NH3 + UTP ⇌ ADP + Phosphate + CTP + 2 H+ | cytosol | 6.3.4.2 | peg.1701 | -
rxn00407: CTP aminohydrolase | H2O + CTP + H+ → NH3 + UTP | cytosol | 3.5.4.13 | peg.321 | -
rxn00412: UTP:ammonia ligase(ADP-forming) | H2O + ATP + L-Glutamine + UTP → ADP + Phosphate + L-Glutamate + CTP + 2 H+ | cytosol | 6.3.4.2 | peg.1701 | -
rxn00117: ATP:nucleoside-diphosphate phosphatransferase | ATP + UDP ⇌ ADP + UTP | cytosol | 2.7.4.6 | peg.2447 | -
rxn00515: ATP:nucleoside-diphosphate phosphatransferase | ATP + IDP ⇌ ADP + ITP | cytosol | 2.7.4.6 | peg.2447 | -
rxn01520: 5,10-Methylenetetrahydrofolate:dUMP C-methyltransferase | 5-10-Methylenetetrahydrofolate + dUMP → dTMP + Dihydrofolate | cytosol | 2.1.1.45 | peg.2766 | -
rxn01513: ATP:dTMP phosphotransferase | ATP + dTMP ⇌ ADP + dTDP | cytosol | 2.7.4.9 | (peg.1086) or (peg.3250) | -
rxn01512: ATP:nucleoside-diphosphate phosphatransferase | ATP + dTDP ⇌ ADP + TTP | cytosol | 2.7.4.6 | peg.2447 | -
rxn01800: Deoxycytidine aminohydrolase | H2O + H+ + Deoxycytidine → NH3 + Deoxyuridine | cytosol | 3.5.4.5 | peg.3318 | -
rxn01799: deoxyuridine:orthophosphate 2-deoxy-D-ribosyltransferase | Phosphate + H+ + Deoxyuridine ⇌ Uracil + deoxyribose-1-phosphate | cytosol | 2.4.2.1 | peg.3310 | -
rxn00711: UMP:pyrophosphate phosphoribosyltransferase | Uracil + PRPP → PPi + UMP | cytosol | 2.4.2.9 | peg.1381 | -
rxn01146: Thymidine:orthophosphate deoxyribosyltransferase | Phosphate + H+ + Thymidine ⇌ Thymine + deoxyribose-1-phosphate | cytosol | 2.4.2.4 | peg.3317 | -
rxn05289: TRDR | NADPH + H+ + trdox ⇌ NADP + trdrd | cytosol | 1.8.1.9 | peg.3916 | -
rxn01368: Cytidine aminohydrolase | H2O + H+ + Cytidine → NH3 + Uridine | cytosol | 3.5.4.5 | peg.3318 | -
rxn01219: ATP:CMP phosphotransferase | ATP + dCMP ⇌ ADP + dCDP | cytosol | 2.7.4.14 | peg.1714 | -
rxn01673: ATP:nucleoside-diphosphate phosphatransferase | ATP + dCDP ⇌ ADP + dCTP | cytosol | 2.7.4.6 | peg.2447 | -
rxn01672: dCTP aminohydrolase | H2O + H+ + dCTP → NH3 + dUTP | cytosol | 3.5.4.13 | peg.321 | -
rxn01678: ATP:nucleoside-diphosphate phosphatransferase | ATP + dUDP ⇌ ADP + dUTP | cytosol | 2.7.4.6 | peg.2447 | -